blankName (saracardoso/Metabolic_Models): Butanoate metabolism
Organism: Homo sapiens
7 reactions and 18 genes.

- acetoacetate + ATP + CoA => acetoacetyl-CoA + AMP + PPi in the cytosol. MAR01436 (EC 6.2.1.16), encoded by AACS. PMID 4073493. Closed in the default model.
- acetoacetyl-CoA + CoA <=> 2 acetyl-CoA in the cytosol. MAR01434 (EC 2.3.1.9), encoded by ACAT2. PMID 10064897, 10806397, 1121274, 11330060, 15733928, 1679347, 16927236, 17236799, 1735445, 1979337, 3194209, 6131897, 6378901, 7911016, 8241273.
- butyryl-CoA + FAD => crotonyl-CoA + FADH2 in the mitochondria. MAR03163 (EC 1.3.99.3), encoded by ACAD10 or ACADM or ACADS or ACAD8 or ACAD9 or ACADSB or ACAD11. PMID 13295225, 3597357. Closed in the default model.
- (R)-3-hydroxybutanoyl-CoA <=> crotonyl-CoA + H2O in the mitochondria. MAR07709 (EC 4.2.1.55), encoded by ECHDC2.
- (R)-3-hydroxybutanoate + NAD+ <=> acetoacetate + H+ + NADH in the mitochondria. MAR04461 (EC 1.1.1.30), encoded by BDH1 or BDH2. PMID 1639787, 3355176, 3705199, 475768, 719045, 7686368, 8608144, 8679568.
- acetoacetyl-CoA + acetyl-CoA + H2O => CoA + H+ + HMG-CoA in the peroxisome. MAR04604 (EC 2.3.3.10), encoded by HMGCS1. PMID 11087424, 11108725, 1358203, 7893153.
- 2-hydroxybutyrate + NAD+ <=> 2-oxobutyrate + H+ + NADH in the cytosol. MAR05351 (EC 1.1.1.27), encoded by LDHB or UEVLD or LDHC or LDHAL6A or LDHAL6B.